One subsystem of AGORA 1.03 Streptococcus pseudopneumoniae IS7493, a genome-scale metabolic model of Streptococcus pseudopneumoniae IS7493: 9 reactions and 5 genes.

1. Lysine biosynthesis AAA pathway 2/AcetylCoA to Lysine
   N2-Acetyl-L-aminoadipyl-delta-phosphate + NADPH => N2-Acetyl-L-aminoadipate semialdehyde + NADP+ + phosphate  (cytosol)
   Genes: g.23632.CDS.1772

2. N-acetyl-L,L-diaminopimelate deacetylase irreversible
   H2O + N6-Acetyl-LL-2,6-diaminoheptanedioate => LL-2,6-Diaminoheptanedioate + acetate  (cytosol)
   Genes: g.23632.CDS.2158

3. diaminopimelate epimerase, EC 5.1.1.7
   LL-2,6-Diaminoheptanedioate <=> meso-2,6-Diaminoheptanedioate  (cytosol)

4. diaminopimelate decarboxylase, EC 4.1.1.20
   meso-2,6-Diaminoheptanedioate + H+ => CO2 + L-lysinium(1+)  (cytosol)
   Genes: g.23632.CDS.1755

5. lysine decarboxylase, EC 4.1.1.18
   H+ + L-lysinium(1+) => 1,5-Diaminopentane + CO2  (cytosol)
   Genes: g.23632.CDS.1600

6. Dihydrodipicolinate reductase (NADPH), reversible
   2,3-Dihydrodipicolinate + H+ + NADPH <=> NADP+ + 2,3,4,5-Tetrahydrodipicolinate  (cytosol)

7. L,L-diaminopimelate aminotransferase (irreversible)
   L-glutamate(1-) + H2O + H+ + 2,3,4,5-Tetrahydrodipicolinate => LL-2,6-Diaminoheptanedioate + 2-Oxoglutarate  (cytosol)

8. Acetyl-L,L-diaminopimelate aminotransferase
   2-Oxoglutarate + N6-Acetyl-LL-2,6-diaminoheptanedioate <=> N Acetyl L 2 amino 6 oxopimelate + L-glutamate(1-)  (cytosol)
   Genes: g.23632.CDS.859

9. L-2-Amino-6-oxopimelate conversion to 2,3,4,5-Tetrahydrodipicolinate (spontaneous)
   L-2-Amino-6-oxopimelate => H2O + H+ + 2,3,4,5-Tetrahydrodipicolinate  (cytosol)
   Genes: unknown gene

Subsystem: Lysine metabolism